DNA replication - Brucella sp. BO3
KEGG pathway brub03030
Organism: Brucella sp. BO3 (Prokaryotes > Bacteria > Alphaproteobacteria > Brucella)
Genes are placed on KEGG's reference pathway by orthology. The organism may not use every step.
Only part of this genome's gene assignments is listed here.
Class: Genetic Information Processing > Replication and repair

Genes
  ligA (GRI33_06710): DNA ligase (NAD+) [K01972; EC 6.5.1.2]
  GRI33_02175: replicative DNA helicase [K02314; EC 5.6.2.3]
  GRI33_07155: DNA primase [K02316; EC 2.7.7.101]
  polA (GRI33_00585): DNA polymerase I [K02335; EC 2.7.7.7]
  dnaE (GRI33_03745): DNA polymerase III subunit alpha [K02337; EC 2.7.7.7]
  ssb (GRI33_04435): single-strand DNA-binding protein [K03111]
  rnhA (GRI33_02305): ribonuclease HI [K03469; EC 3.1.26.4]
  rnhA (GRI33_04520): ribonuclease HI [K03469; EC 3.1.26.4]
